One subsystem of Pseudomonas aeruginosa PA14 (Biobuilder-ai/coculture_Bmeg_Paer), a genome-scale metabolic model of Pseudomonas aeruginosa UCBPP-PA14: 5 reactions and 10 genes.
The model file names no subsystems; reactions are grouped by the subsystem or pathway that their identifiers have in BiGG, VMH, KEGG or MetaCyc, so a group may be only a fragment of its pathway.

reaction | equation | compartment | EC | gene rule | PMID
L-cysteine | Hydrogen sulfide + L-Serine -> L-Cysteine + H2O | cytosol | 4.2.1.22, 4.4.1.1 | PA14_05220 | -
choline dehydrogenase (FAD-dependent) | FAD + Choline <-> FADH2 + Betaine aldehyde | cytosol | 1.1.99.1 | PA14_70940 or PA14_04780 or PA14_16390 or PA14_10850 or PA14_37100 | -
Betaine-aldehyde dehydrogenase | Betaine aldehyde + H2O + NAD+ -> Glycine betaine + 2 H+ + NADH | cytosol | 1.2.1.8 | PA14_70950 | -
Betaine-homocysteine S-methyltransferase | Glycine betaine + L-Homocysteine -> L-Methionine + N,N-Dimethylglycine | cytosol | 2.1.1.5 | PA14_24290 | -
DABAAT | L-2,4-Diaminobutanoate + 2-Oxoglutarate + H+ <-> L-Aspartate 4-semialdehyde + L-Glutamate | cytosol | 2.6.1.76 | PA14_33500 or PA14_35890 | -

Genes: PA14_70950, PA14_24290, PA14_05220, PA14_70940, PA14_04780, PA14_16390, PA14_10850, PA14_37100, PA14_33500, PA14_35890

Subsystem: Glycine, serine and threonine metabolism